Path2Models BMID000000141437: Carbon fixation in photosynthetic organisms
Organism: Arcobacter butzleri ED-1
18 reactions and 13 genes.
The model assigns no subsystems; reactions are grouped by the KEGG pathway of their KEGG reaction, so a group may be only a fragment of its pathway. Arrows are two-way because the pipeline did not curate directions.

1. D-fructose-1,6-bisphosphate D-glyceraldehyde-3-phosphate-lyase (glycerone-phosphate-forming) (MNXR2184_i), EC 4.1.2.13
   D-fructofuranose 1,6-bisphosphate(4-) <-> D-glyceraldehyde 3-phosphate + glycerone phosphate  (intracellular)
   Genes: ABED_0352
   KEGG R01068, R01070

2. D-glyceraldehyde-3-phosphate:NAD+ oxidoreductase (phosphorylating) (MNXR2549_i), EC 1.2.1.12, 1.2.1.13, 1.2.1.59
   H(+) + NADH(2-) + 3-phosphonato-D-glyceroyl phosphate(4-) <-> D-glyceraldehyde 3-phosphate + NAD(+) + phosphate  (intracellular)
   Genes: ABED_0132 or ABED_1927
   KEGG R01061

3. D-glyceraldehyde-3-phosphate aldose-ketose-isomerase (MNXR5115_i), EC 5.3.1.1
   glycerone phosphate <-> D-glyceraldehyde 3-phosphate  (intracellular)
   Genes: ABED_1929
   KEGG R01015

4. Sedoheptulose-7-phosphate:D-glyceraldehyde-3-phosphate glycolaldehyde transferase (MNXR56324_i), EC 2.2.1.1
   sedoheptulose 7-phosphate(2-) + D-glyceraldehyde 3-phosphate <-> D-xylulose 5-phosphate(2-) + D-ribose 5-phosphate  (intracellular)
   Genes: ABED_0167
   KEGG R01641

5. D-ribose-5-phosphate aldose-ketose-isomerase (MNXR55894_i), EC 5.3.1.20, 5.3.1.6
   D-ribulose 5-phosphate(2-) <-> D-ribose 5-phosphate  (intracellular)
   Genes: ABED_0592
   KEGG R01056

6. D-Ribulose-5-phosphate 3-epimerase (MNXR4653_i), EC 5.1.3.1
   D-xylulose 5-phosphate(2-) <-> D-ribulose 5-phosphate(2-)  (intracellular)
   Genes: ABED_0783
   KEGG R01529

7. D-Fructose 6-phosphate:D-glyceraldehyde-3-phosphate glycolaldehyde transferase (MNXR35646_i), EC 2.2.1.1
   D-xylulose 5-phosphate(2-) + D-erythrose 4-phosphate(2-) <-> D-glyceraldehyde 3-phosphate + beta-D-fructofuranose 6-phosphate(2-)  (intracellular)
   Genes: ABED_0167
   KEGG R01067, R01830

8. D-glyceraldehyde-3-phosphate:NADP+ oxidoreductase (phosphorylating) (MNXR2550_i), EC 1.2.1.13, 1.2.1.59
   H(+) + 3-phosphonato-D-glyceroyl phosphate(4-) + NADPH <-> NADP(+) + D-glyceraldehyde 3-phosphate + phosphate  (intracellular)
   Genes: ABED_0132 or ABED_1927
   KEGG R01063

9. (S)-Malate:NADP+ oxidoreductase(oxaloacetate-decarboxylating) (MNXR3471_i), EC 1.1.1.38, 1.1.1.39, 1.1.1.40, 4.1.1.3
   CO(2) + pyruvate + NADPH <-> NADP(+) + (S)-malate  (intracellular)
   Genes: ABED_1025
   KEGG R00216

10. (S)-malate:NAD+ oxidoreductase (MNXR3464_i), EC 1.1.1.299, 1.1.1.37, 1.1.1.38
   H(+) + NADH(2-) + oxaloacetate <-> NAD(+) + (S)-malate  (intracellular)
   Genes: ABED_1228
   KEGG R00342

11. (S)-malate:NAD+ oxidoreductase (decarboxylating) (MNXR3470_i), EC 1.1.1.38, 1.1.1.39, 1.1.1.40, 4.1.1.3
   NAD(+) + (S)-malate <-> NADH(2-) + CO(2) + pyruvate  (intracellular)
   Genes: ABED_1025
   KEGG R00214

12. ATP:oxaloacetate carboxy-lyase (transphosphorylating;phosphoenolpyruvate-forming) (MNXR4383_i), EC 4.1.1.49
   CO(2) + ADP + phosphoenolpyruvate <-> ATP + oxaloacetate  (intracellular)
   Genes: ABED_1148
   KEGG R00341

13. L-Aspartate:2-oxoglutarate aminotransferase (MNXR32641_i), EC 2.6.1.1
   oxaloacetate + L-glutamate <-> 2-oxoglutarate + L-aspartate(1-)  (intracellular)
   Genes: ABED_0873
   KEGG R00355

14. phosphate:oxaloacetate carboxy-lyase (adding phosphate;phosphoenolpyruvate-forming) (MNXR4381_i), EC 4.1.1.31
   H(+) + oxaloacetate + phosphate <-> CO(2) + H2O + phosphoenolpyruvate  (intracellular)
   Genes: ABED_1148
   KEGG R00345

15. (S)-malate:NADP+ oxidoreductase (MNXR3468_i), EC 1.1.1.299, 1.1.1.82
   H(+) + oxaloacetate + NADPH <-> NADP(+) + (S)-malate  (intracellular)
   Genes: ABED_1228
   KEGG R00343

16. D-Fructose-1,6-bisphosphate 1-phosphohydrolase (MNXR39683_i), EC 3.1.3.11
   H2O + D-fructofuranose 1,6-bisphosphate(4-) <-> beta-D-fructofuranose 6-phosphate(2-) + phosphate  (intracellular)
   Genes: ABED_1141
   KEGG R00762, R04780

17. Sedoheptulose 1,7-bisphosphate D-glyceraldehyde-3-phosphate-lyase (MNXR2186_i), EC 4.1.2.-, 4.1.2.13
   D-erythrose 4-phosphate(2-) + glycerone phosphate <-> sedoheptulose 1,7-bisphosphate(4-)  (intracellular)
   Genes: ABED_0352
   KEGG R01829

18. ATP:3-phospho-D-glycerate 1-phosphotransferase (MNXR4189_i), EC 2.7.2.3
   3-phosphonato-D-glyceroyl phosphate(4-) + ADP <-> 3-phospho-D-glycerate + ATP  (intracellular)
   Genes: ABED_1928
   KEGG R01512

Genes: ABED_0352, ABED_0132, ABED_1927, ABED_1929, ABED_1141, ABED_1928, ABED_1148, ABED_1228, ABED_0167, ABED_0592, ABED_0783, ABED_0873, ABED_1025